One subsystem of AGORA2 Enterococcus faecium UAA722, a genome-scale metabolic model of Enterococcus faecium UAA722, version 2.01: 18 reactions and 20 genes.

reaction | equation | compartment | EC | gene rule | PMID
acetaldehyde dehydrogenase (acetylating) | Acetaldehyde + Coenzyme A + Nicotinamide adenine dinucleotide <=> Acetyl-CoA + proton + Nicotinamide adenine dinucleotide - reduced | cytosol | 1.2.1.10 | SKE_RS04305 | -
Acetyl-CoA:carbon-dioxide ligase (ADP-forming) | Acetyl-CoA + Carboxybiotin-carboxyl-carrier protein => Holocarboxylase (biotin covalent bound to Lys residue of apoC) + Malonyl-CoA | cytosol | 6.4.1.2 | SKE_RS12275 and SKE_RS12280 | -
Pyruvate-flavodoxin oxidoreductase (EC 1.2.7.-) | Acetyl-CoA + Carbon dioxide + Reduced ferredoxin <=> Coenzyme A + Oxidized ferredoxin + proton + Pyruvate | cytosol | 1.2.7.1 | SKE_RS08285 | -
D-Lactate Dehydrogenase | D-lactate + Nicotinamide adenine dinucleotide <=> proton + Nicotinamide adenine dinucleotide - reduced + Pyruvate | cytosol | 1.1.1.28 | SKE_RS10300 or SKE_RS11105 | -
pyruvate formate lyase | Coenzyme A + Pyruvate => Acetyl-CoA + Formate | cytosol | 2.3.1.54 | SKE_RS10455 or SKE_RS10450 | -
phosphotransacetylase | Acetyl-CoA + hydrogenphosphate <=> Acetyl phosphate + Coenzyme A | cytosol | 2.3.1.8 | SKE_RS06170 | -
acetate kinase | Acetate + ATP <=> Acetyl phosphate + ADP | cytosol | 2.7.2.1 | SKE_RS13700 | -
pyruvate oxidase | proton + O2 + hydrogenphosphate + Pyruvate => Acetyl phosphate + Carbon dioxide + Hydrogen peroxide | cytosol | 1.2.3.3 | SKE_RS03390 | -
alcohol dehydrogenase (glycerol) | D-Glyceraldehyde + proton + Nicotinamide adenine dinucleotide - reduced <=> Glycerol + Nicotinamide adenine dinucleotide | cytosol | 1.1.1.1 | SKE_RS04305 or SKE_RS14515 | -
Dihydroxyacetone phosphotransferase | glycerone + Phosphoenolpyruvate => Dihydroxyacetone phosphate + Pyruvate | cytosol | 2.7.1.121 | SKE_RS04960 or SKE_RS04960 or SKE_RS04970 or SKE_RS04965 | -
Methylglyoxal Synthase | Dihydroxyacetone phosphate => methylglyoxal + hydrogenphosphate | cytosol | 4.2.3.3 | SKE_RS14650 | -
Lactoylglutathione Lyase | Reduced glutathione + methylglyoxal => (R)-S-lactoylglutathionate(1-) | cytosol | 4.4.1.5 | SKE_RS06560 | -
Hydroxyacylglutathione Hydrolase | Water + (R)-S-lactoylglutathionate(1-) => Reduced glutathione + proton + D-lactate | cytosol | 3.1.2.6 | SKE_RS09950 | -
D-Lactate dehydrogenase irreversible | 2 Ferricytochrome c + D-lactate => 2 Ferrocytochrome C + 2 proton + Pyruvate | cytosol | 1.1.2.4, 1.1.2.5 | SKE_RS10300 or SKE_RS11105 | -
D-lactate dehydrogenase | D-lactate + Ubiquinone-8 => Pyruvate + Ubiquinol-8 | cytosol | 1.1.2.4 | SKE_RS11105 or SKE_RS10300 | -
L-Lactate dehydrogenase, irreversible | 2 Ferricytochrome c + L-lactate => 2 Ferrocytochrome C + 2 proton + Pyruvate | cytosol | - | SKE_RS09355 or SKE_RS13125 | -
L-Lactate dehydrogenase (ubiquinone) | L-lactate + Ubiquinone-8 => Pyruvate + Ubiquinol-8 | cytosol | 1.1.2.3 | SKE_RS09355 or SKE_RS13125 | -
L-Lactate dehydrogenase (menaquinone) | L-lactate + Menaquinone 8 => Menaquinol 8 + Pyruvate | cytosol | 1.1.2.3 | SKE_RS09355 or SKE_RS13125 | -

Subsystem: Pyruvate metabolism